AGORA 1.03 Gordonia rubripertincta NBRC 101908: Methionine and cysteine metabolism
Organism: Gordonia rubripertincta NBRC 101908
22 reactions and 20 genes.

reaction | equation | compartment | EC | gene rule | PMID
AHC: Adenosylhomocysteinase | S-Adenosyl-L-homocysteine + H2O <=> Adenosine + L-homocysteine | cytosol | - | g.23931.CDS.1019 or g.23931.CDS.3666 | -
AHSERL3: O-Acetyl-L-homoserine acetate-lyase | O-Acetyl-L-homoserine + Reduced thioredoxin + thiosulfate(2-) <=> acetate + H+ + L-homocysteine + Sulfite + Oxidized thioredoxin | cytosol | - | 1077975.4.peg.1190 or 1077975.4.peg.2103 | -
CYSS3r: cysteine synthase (Thiosulfate) | O-Acetyl-L-serine + Reduced thioredoxin + thiosulfate(2-) <=> acetate + L-cysteine + H+ + Sulfite + Oxidized thioredoxin | cytosol | - | 1077975.4.peg.232 or 1077975.4.peg.3730 or 1077975.4.peg.910 | -
CYSDS: Cysteine Desulfhydrase | L-cysteine + H2O => Hydrogen sulfide + Ammonium + pyruvate | cytosol | 4.4.1.1, 4.4.1.28, 4.4.1.8 | g.23931.CDS.1009 | -
AHSERL2: O-acetylhomoserine (thiol)-lyase | O-Acetyl-L-homoserine + Hydrogen sulfide => acetate + H+ + L-homocysteine | cytosol | 2.5.1.49 | 1077975.4.peg.1190 or 1077975.4.peg.2103 | -
CYSTS: Cystathionine Beta-Synthase | L-homocysteine + L-serine => L-cystathionine + H2O | cytosol | 4.2.1.22 | 1077975.4.peg.1076 | -
CYSTGL: Cystathionine G-Lyase | L-cystathionine + H2O => 2-Oxobutanoate + L-cysteine + Ammonium | cytosol | 4.4.1.1 | g.23931.CDS.1009 | -
METB1: O-Acetyl-L-homoserine succinate-lyase (adding cysteine) | O-Acetyl-L-homoserine + L-cysteine => acetate + L-cystathionine + H+ | cytosol | 2.5.1.48 | 1077975.4.peg.1077 | -
CYSTL: cystathionine b-lyase | L-cystathionine + H2O => L-homocysteine + Ammonium + pyruvate | cytosol | 4.4.1.8 | 1077975.4.peg.2021 | -
METS: Methionine Synthase | 5-Methyltetrahydrofolate + L-homocysteine => H+ + L-methionine + 5,6,7,8-Tetrahydrofolate | cytosol | 2.1.1.13 | 1077975.4.peg.3851 | -
METAT: Methionine Adenosyltransferase | ATP + H2O + L-methionine => S-Adenosyl-L-methionine + phosphate + Diphosphate | cytosol | 2.5.1.6 | g.23931.CDS.3492 | -
SHSL1: O-succinylhomoserine lyase (L-cysteine) | L-cysteine + O-Succinyl-L-homoserine => L-cystathionine + H+ + Succinate | cytosol | 2.5.1.48 | 1077975.4.peg.1077 | -
CYSS: cysteine synthase | O-Acetyl-L-serine + Hydrogen sulfide => acetate + L-cysteine + H+ | cytosol | 2.5.1.47, 2.5.1.65 | 1077975.4.peg.232 or 1077975.4.peg.3730 or 1077975.4.peg.910 | -
SHSL2: O-succinylhomoserine lyase (H2S), irreversible | Hydrogen sulfide + O-Succinyl-L-homoserine => H+ + L-homocysteine + Succinate | cytosol | 2.5.1.-, 2.5.1.48 | 1077975.4.peg.1077 | -
SULR: sulfite reductase (NADPH2) | 3 H2O + Hydrogen sulfide + 3 NADP+ <=> 5 H+ + 3 NADPH + Sulfite | cytosol | 1.8.1.2 | unknown gene and g.23931.CDS.1990 | -
AHCYSNS_r: S-adenosylhomocysteine nucleosidase reversible | S-Adenosyl-L-homocysteine + H2O <=> Adenine + S-Ribosyl-L-homocysteine | cytosol | 3.2.2.9 | g.23931.CDS.2212 and g.23931.CDS.2212 | -
RHCCE: S-ribosylhomocysteine cleavage enzyme | S-Ribosyl-L-homocysteine => 4,5-dihydroxy-2,3-pentanedione + L-homocysteine | cytosol | 4.4.1.21 | - | -
HSERTA: homoserine O-trans-acetylase | Acetyl-CoA + L-homoserine <=> O-Acetyl-L-homoserine + CoA | cytosol | 2.3.1.31 | 1077975.4.peg.1189 | -
MCLOR: 3-Mercaptolactate:NAD+ Oxidoreductase | 3-Mercaptolactate + NAD+ <=> H+ + 3-mercaptopyruvate + NADH | cytosol | - | g.23931.CDS.3777 or g.23931.CDS.1201 | -
MCPST: 3-Mercaptopyruvate Sulfurtransferase | hydrogen cyanide + 3-mercaptopyruvate => H+ + pyruvate + thiocyanate | cytosol | 2.8.1.2 | g.23931.CDS.2891 | -
RE3009C | Phosphoadenosine phosphosulfate + Reduced thioredoxin => 2 H+ + adenosine 3,5-bismonophosphate(4-) + Sulfite + Oxidized thioredoxin | cytosol | - | g.23931.CDS.3124 and g.23931.CDS.3124 | -
SERATi: Serine acetyltransferase (EC 2.3.1.30) | Acetyl-CoA + L-serine => O-Acetyl-L-serine + CoA | cytosol | - | - | -